Lipoate Biosynthesis and Incorporation I (PW321025)

Organism: Halococcus morrhuae DSM 1307
Category: Metabolic
Propagated by homology from PW002107

Summary
Lipoate is an essential cofactor for key enzymes of oxidative metabolism. Mechanism of lipoate biosynthesis is similar to biotin biosynthesis. Octanoyltransferase facilitates the tranfer of octanoate moiety from octanoate-ACP to particular lysyl residues in lipoate-dependent enzymes. This process regenerates the acyl-carrier in the process, and create an octanylated domains in lipoate-dependent enzymes. Lipoyl synthase combines with S-adenosyl-L-methionine to generate an active lipoylated domain by converting the octanoyl side chain to an active lipoyl. Lipoyl synthase also split S-Adenosyl methionine (AdoMet) into 5'-deoxyadenosyl radical (later becomes 5'-deoxyadenosine by abstracting a hydrogen from a C-H bond) and L-methionine. L-methionine will undergo S-Adenosyl-L-Methionine Biosynthesis.